Model Exported from COBRA Toolbox (emilpaulitz/PCM): MetaCyc:putrescine biosynthesis I
Organism: an organism or community that the file does not name
3 reactions and 3 genes.

reaction | equation | compartment | EC | gene rule | PMID
L-arginine carboxy-lyase (agmatine-forming) | L-Arginine + 1.92361 prot_Q9SI64 => Agmatine + CO2, carbon dioxide | chloroplast | 4.1.1.19 | At2g16500 | -
agmatine amidinohydrolase | H2O, water + Agmatine + 3.51667 prot_Q9ZPF5 => Urea + Putrescine | chloroplast | 3.5.3.11 | At4g08870 | -
L-arginine carboxy-lyase (agmatine-forming) | L-Arginine + 1.94997 prot_O23141 => Agmatine + CO2, carbon dioxide | chloroplast | 4.1.1.19 | At4g34710 | -

Genes: At2g16500, At4g34710, At4g08870